One subsystem of output_orthofinder_from_IAI1 (PaulineGHG/aucomana), a genome-scale metabolic model of an organism or community that the file does not name: 3 reactions and 8 genes.

- H+ + pyruvate + 2-oxobutanoate → (S)-2-aceto-2-hydroxybutanoate + CO2 in the cytosol. 2-aceto-2-hydroxy-butyrate synthase, encoded by (SF3790) or (SF3791) or (SF0072) or (SF3844) or (SF0073) or (SF3843).
- L-isoleucine + 2-oxoglutarate ⇌ L-glutamate + (3S)-3-methyl-2-oxopentanoate in the cytosol. branched-chain amino-acid aminotransferase, encoded by SF3845.
- (R)-2,3-dihydroxy-3-methylpentanoate → H2O + (3S)-3-methyl-2-oxopentanoate in the cytosol. 2,3-Dihydroxy-3-methylvalerate dehydratase, encoded by SF3846.

Genes: SF3790, SF3791, SF0072, SF3844, SF0073, SF3843, SF3845, SF3846

Subsystem: L-isoleucine biosynthesis IV